Ribosome - Dehalococcoides mccartyi 195
KEGG pathway det03010
Organism: Dehalococcoides mccartyi 195 (Prokaryotes > Bacteria > Chloroflexota > Dehalococcoides)
Genes are placed on KEGG's reference pathway by orthology. The organism may not use every step.
Class: Genetic Information Processing > Translation

## Genes
- DET_De16S: 16S ribosomal RNA [K01977]
- DET_De23S: 23S ribosomal RNA [K01980]
- DET_De5S: 5S ribosomal RNA [K01985]
- rpsB (DET0377): ribosomal protein S2 [K02967]
- rpsC (DET0480): ribosomal protein S3 [K02982]
- rpsD (DET0501): ribosomal protein S4 [K02986]
- rpsE (DET0491): ribosomal protein S5 [K02988]
- rpsF (DET1046): ribosomal protein S6 [K02990]
- rpsG (DET0471): ribosomal protein S7 [K02992]
- rpsH (DET0488): ribosomal protein S8 [K02994]
- rpsI (DET0506): ribosomal protein S9 [K02996]
- rpsJ (DET0473): ribosomal protein S10 [K02946]
- rpsK (DET0500): ribosomal protein S11 [K02948]
- rpsL (DET0470): ribosomal protein S12 [K02950]
- rpsM (DET0499): ribosomal protein S13 [K02952]
- rpsN (DET0487): ribosomal protein S14 [K02954]
- rpsO (DET0969): ribosomal protein S15 [K02956]
- rpsP (DET0568): ribosomal protein S16 [K02959]
- rpsQ (DET0483): ribosomal protein S17 [K02961]
- rpsR (DET1044): ribosomal protein S18 [K02963]
- rpsS (DET0478): ribosomal protein S19 [K02965]
- rpsT (DET1639): ribosomal protein S20 [K02968]
- rpsU (DET0350): ribosomal protein S21 [K02970]
- rplA (DET0992): ribosomal protein L1 [K02863]
- rplB (DET0477): ribosomal protein L2 [K02886]
- rplC (DET0474): ribosomal protein L3 [K02906]
- rplD (DET0475): ribosomal protein L4 [K02926]
- rplE (DET0486): ribosomal protein L5 [K02931]
- rplF (DET0489): ribosomal protein L6 [K02933]
- rplI (DET0541): ribosomal protein L9 [K02939]
- rplJ (DET0991): ribosomal protein L10 [K02864]
- rplK (DET0993): ribosomal protein L11 [K02867]
- rplL (DET0990): ribosomal protein L7/L12 [K02935]
- rplM (DET0505): ribosomal protein L13 [K02871]
- rplN (DET0484): ribosomal protein L14 [K02874]
- rplO (DET0493): ribosomal protein L15 [K02876]
- rplP (DET0481): ribosomal protein L16 [K02878]
- rplQ (DET0503): ribosomal protein L17 [K02879]
- rplR (DET0490): ribosomal protein L18 [K02881]
- rplS (DET0338): ribosomal protein L19 [K02884]
- rplT (DET0750): ribosomal protein L20 [K02887]
- rplU (DET1325): ribosomal protein L21 [K02888]
- rplV (DET0479): ribosomal protein L22 [K02890]
- rplW (DET0476): ribosomal protein L23 [K02892]
- rplX (DET0485): ribosomal protein L24 [K02895]
- DET1454: ribosomal 5S rRNA E-loop binding protein Ctc/L25/TL5 [K02897]
- rpmA (DET1326): ribosomal protein L27 [K02899]
- rpmB (DET1262): ribosomal protein L28 [K02902]
- rpmC (DET0482): ribosomal protein L29 [K02904]
- rpmD (DET0492): ribosomal protein L30 [K02907]
- rpmE (DET1327): ribosomal protein L31 [K02909]
- rpmF (DET1275): ribosomal protein L32 [K02911]
- rpmG (DET0996): ribosomal protein L33 [K02913]
- rpmH (DET1043): ribosomal protein L34 [K02914]
- rpmI (DET0751): ribosomal protein L35 [K02916]
- rpmJ (DET0498): ribosomal protein L36 [K02919]
